Drug metabolism - cytochrome P450 in an organism or community that the file does not name
Subsystem of bigg_universe (cdanielmachado/carveme), a genome-scale metabolic model of an organism or community that the file does not name. It holds 11 reactions.
The model file names no subsystems; reactions are grouped by the subsystem or pathway that their identifiers have in BiGG, VMH, KEGG or MetaCyc, so a group may be only a fragment of its pathway.

- Citalopram + O2 <=> Demethylcitalopram + Formate + H+ in the cytosol. Citalopram demethylase, no gene assigned.
- Demethylcitalopram + O2 <=> Didemethylcitalopram + Formate + H+ in the cytosol. Demethylcitalopram demethylase, no gene assigned.
- Didemethylcitalopram + H2O + O2 <=> Citalopram aldehyde + Hydrogen peroxide + Ammonium in the cytosol. Didemethylcitalopram:oxygen oxidoreductase (deaminating) (EC 1.4.3.4), no gene assigned.
- Citalopram aldehyde + H2O + O2 <=> Citalopram propionic acid + Hydrogen peroxide + H+ in the cytosol. Citalopram aldehyde:oxygen oxidoreductase (EC 1.2.3.1), no gene assigned.
- Citalopram + H2O + O2 <=> Citalopram aldehyde + Dimethylamine + Hydrogen peroxide in the cytosol. Citalopram:oxygen oxidoreductase (deaminating), no gene assigned.
- Demethylcitalopram + H2O + O2 <=> Citalopram aldehyde + Hydrogen peroxide + Methylamine in the cytosol. Demethylcitalopram:oxygen oxidoreductase (deaminating) (EC 1.4.3.4), no gene assigned.
- Lidocaine + 2 O2 <=> 2 Formate + 2 H+ + Monoethylglycinexylidide in the cytosol. Lidocaine demethylase, no gene assigned.
- Citalopram + NADH + O2 <=> Citalopram N-oxide + H2O + NAD+ in the cytosol. Citalopram monooxygenase, no gene assigned.
- H2O + Lidocaine <=> 2,6-Dimethylaniline + N,N-Diethylglycine + H+ in the extracellular space. Lidocaine amidohydrolase (EC 3.1.1.1), no gene assigned.
- H2O + Monoethylglycinexylidide <=> 2,6-Dimethylaniline + N-Ethylglycine + H+ in the extracellular space. Monoethylglycinexylidide amidohydrolase (EC 3.1.1.1), no gene assigned.
- H+ + Lidocaine + NADPH + O2 <=> 3-Hydroxylidocaine + H2O + NADP+ in the cytosol. Lidocaine monooxygenase (EC 1.14.13.-, 1.14.14.1), no gene assigned.